# Biosynthesis of secondary metabolites - Desulfoscipio sp. L
KEGG pathway desl01110
Organism: Desulfoscipio sp. L (Prokaryotes > Bacteria > Clostridia > Desulfoscipio)
Genes are placed on KEGG's reference pathway by orthology. The organism may not use every step.
Only part of this genome's gene assignments is listed here.
Class: Pathway map

Reactions
  3-(Imidazol-4-yl)-2-oxopropyl phosphate <=> L-Histidinol phosphate. L-Histidinol phosphate + 2-Oxoglutarate <=> 3-(Imidazol-4-yl)-2-oxopropyl phosphate + L-Glutamate (R03243, EC 2.6.1.9). Catalysed by histidinol-phosphate aminotransferase: hisC (ABDB91_09450).
  L-Glutamyl-tRNA(Glu) <=> (S)-4-Amino-5-oxopentanoate. L-Glutamyl-tRNA(Glu) + NADPH + H+ <=> (S)-4-Amino-5-oxopentanoate + tRNA(Glu) + NADP+ (R04109, EC 1.2.1.70). Catalysed by glutamyl-tRNA reductase: hemA (ABDB91_08010).
  L-Methionine <=> S-Adenosyl-L-methionine. Orthophosphate + Diphosphate + S-Adenosyl-L-methionine <=> ATP + L-Methionine + H2O (R00177, EC 2.5.1.6). Catalysed by S-adenosylmethionine synthetase: metK (ABDB91_18580).
  (2S,4S)-4-Hydroxy-2,3,4,5-tetrahydrodipicolinate <=> 2,3,4,5-Tetrahydrodipicolinate. 2,3,4,5-Tetrahydrodipicolinate + NAD+ + H2O <=> (2S,4S)-4-Hydroxy-2,3,4,5-tetrahydrodipicolinate + NADH + H+ (R04198, EC 1.17.1.8). Catalysed by 4-hydroxy-tetrahydrodipicolinate reductase: dapB (ABDB91_06940).
  (2S,4S)-4-Hydroxy-2,3,4,5-tetrahydrodipicolinate <=> 2,3,4,5-Tetrahydrodipicolinate. 2,3,4,5-Tetrahydrodipicolinate + NADP+ + H2O <=> (2S,4S)-4-Hydroxy-2,3,4,5-tetrahydrodipicolinate + NADPH + H+ (R04199, EC 1.17.1.8). Catalysed by 4-hydroxy-tetrahydrodipicolinate reductase: dapB.
  LL-2,6-Diaminoheptanedioate <=> meso-2,6-Diaminoheptanedioate (R02735, EC 5.1.1.7). Catalysed by diaminopimelate epimerase: dapF (ABDB91_11945).
  2-Dehydro-3-deoxy-D-arabino-heptonate 7-phosphate <=> 3-Dehydroquinate. 2-Dehydro-3-deoxy-D-arabino-heptonate 7-phosphate <=> 3-Dehydroquinate + Orthophosphate (R03083, EC 4.2.3.4). Catalysed by 3-dehydroquinate synthase: aroB (ABDB91_10665).
  Carbamoyl phosphate <=> L-Citrulline. Carbamoyl phosphate + L-Ornithine <=> Orthophosphate + L-Citrulline (R01398, EC 2.1.3.3). Catalysed by ornithine carbamoyltransferase: argF (ABDB91_02400).
  dTDP-glucose <=> dTDP-4-oxo-6-deoxy-D-glucose. dTDP-glucose <=> dTDP-4-oxo-6-deoxy-D-glucose + H2O (R06513, EC 4.2.1.46). Catalysed by dTDP-glucose 4,6-dehydratase: rfbB (ABDB91_19210).
  Phenylpyruvate <=> L-Phenylalanine. L-Phenylalanine + 2-Oxoglutarate <=> Phenylpyruvate + L-Glutamate (R00694, EC 2.6.1.9). Catalysed by histidinol-phosphate aminotransferase: hisC.
  Pyruvate <=> Phosphoenolpyruvate. ATP + Pyruvate <=> ADP + Phosphoenolpyruvate (R00200, EC 2.7.1.40). Catalysed by pyruvate kinase: pyk (ABDB91_09325).
  L-Tyrosine <=> 3-(4-Hydroxyphenyl)pyruvate. L-Tyrosine + 2-Oxoglutarate <=> 3-(4-Hydroxyphenyl)pyruvate + L-Glutamate (R00734, EC 2.6.1.9). Catalysed by histidinol-phosphate aminotransferase: hisC.
  6-Phospho-D-gluconate <=> D-Ribulose 5-phosphate. 6-Phospho-D-gluconate + NADP+ <=> D-Ribulose 5-phosphate + CO2 + NADPH + H+ (R01528, EC 1.1.1.44). Catalysed by 6-phosphogluconate dehydrogenase: gnd (ABDB91_06120).
  6-Phospho-D-gluconate <=> D-Ribulose 5-phosphate. 6-Phospho-D-gluconate + NAD+ <=> D-Ribulose 5-phosphate + CO2 + NADH + H+ (R10221, EC 1.1.1.343). Catalysed by 6-phosphogluconate dehydrogenase: gnd.
  Succinate <=> Succinyl-CoA. ATP + Succinate + CoA <=> ADP + Orthophosphate + Succinyl-CoA (R00405, EC 6.2.1.5). Catalysed by succinyl-CoA synthetase alpha subunit: sucD (ABDB91_07390).
  Xanthosine 5'-phosphate <=> Xanthine. Xanthosine 5'-phosphate + Diphosphate <=> Xanthine + 5-Phospho-alpha-D-ribose 1-diphosphate (R02142, EC 2.4.2.8). Catalysed by hypoxanthine phosphoribosyltransferase: hpt (ABDB91_09555).
  Ethanol <=> Acetaldehyde. Ethanol + NAD+ <=> Acetaldehyde + NADH + H+ (R00754, EC 1.1.1.1). Catalysed by acetaldehyde dehydrogenase / alcohol dehydrogenase: adhE (ABDB91_16670).
  (S)-3-Hydroxybutanoyl-CoA <=> Crotonoyl-CoA. (S)-3-Hydroxybutanoyl-CoA <=> Crotonoyl-CoA + H2O (R03026, EC 4.2.1.150). Catalysed by short-chain-enoyl-CoA hydratase: ABDB91_08710.
  2-(Formamido)-N1-(5'-phosphoribosyl)acetamidine <=> Aminoimidazole ribotide. ATP + 2-(Formamido)-N1-(5'-phosphoribosyl)acetamidine <=> ADP + Orthophosphate + Aminoimidazole ribotide (R04208, EC 6.3.3.1). Catalysed by phosphoribosylformylglycinamidine cyclo-ligase: purM (ABDB91_09495).
